Alanine, aspartate and glutamate metabolism in Clostridium botulinum (strain Hall / ATCC 3502 / NCTC 13319 / Type A)
Subsystem of Path2Models BMID000000140359, a genome-scale metabolic model of Clostridium botulinum (strain Hall / ATCC 3502 / NCTC 13319 / Type A). It holds 23 reactions and 53 genes.
The model assigns no subsystems; reactions are grouped by the KEGG pathway of their KEGG reaction, so a group may be only a fragment of its pathway. Arrows are two-way because the pipeline did not curate directions.

1. 5-phosphoribosylamine:diphosphate phospho-alpha-D-ribosyltransferase (glutamate-amidating) (MNXR55597_i), EC 2.4.2.14
   H2O + L-glutamine zwitterion + 5-phosphoribosyl diphosphate <=> diphosphate(3-) + 5-phosphonato-D-ribosylaminium(1-) + L-glutamate  (intracellular)
   Genes: CLC_2774 or CLC_2808 or MetaCyc_GIWX_2737_MONOMER or MetaCyc_GIWX_2771_MONOMER

2. hydrogen-carbonate:L-glutamine amido-ligase (ADP-forming, carbamate-phosphorylating) (MNXR33037_i), EC 6.3.5.5
   H2O + 2 ATP + L-glutamine zwitterion + bicarbonate <=> 2 H(+) + carbamoyl phosphate(2-) + 2 ADP + L-glutamate + phosphate  (intracellular)
   Genes: CLC_2597

3. carbamoyl-phosphate:L-aspartate carbamoyltransferase (MNXR856_i), EC 2.1.3.2
   H(+) + N-carbamoyl-L-aspartate(2-) + phosphate <=> carbamoyl phosphate(2-) + L-aspartate(1-)  (intracellular)
   Genes: CLC_3151 or CLC_3152 or MetaCyc_GIWX_2745_MONOMER or MetaCyc_GIWX_3112_MONOMER or MetaCyc_GIWX_3113_MONOMER

4. IMP:L-aspartate ligase (GDP-forming) (MNXR54990_i), EC 6.3.4.4
   H(+) + IMP(2-) + L-aspartate(1-) + GTP <=> 2 H(+) + GDP(2-) + N(6)-(1,2-dicarboxylatoethyl)-AMP(4-) + phosphate  (intracellular)
   Genes: CLC_3615 or MetaCyc_GIWX_3537_MONOMER

5. N6-(1,2-dicarboxyethyl)AMP AMP-lyase (fumarate-forming) (MNXR514_i), EC 4.3.2.2
   AMP + fumarate(2-) <=> N(6)-(1,2-dicarboxylatoethyl)-AMP(4-)  (intracellular)
   Genes: CLC_2242 or MetaCyc_GIWX_2208_MONOMER

6. L-aspartate:ammonia ligase (AMP-forming) (MNXR844_i), EC 6.3.1.1, 6.3.5.4
   H(+) + diphosphate(3-) + AMP + L-asparagine zwitterion <=> NH4(+) + ATP + L-aspartate(1-)  (intracellular)
   Genes: CLC_1538 or CLC_2372 or CLC_2579 or MetaCyc_GIWX_2543_MONOMER or MetaCyc_GIWX_1507_MONOMER

7. L-aspartate:L-glutamine amido-ligase (AMP-forming) (MNXR33036_i), EC 6.3.5.4
   H2O + ATP + L-glutamine zwitterion + L-aspartate(1-) <=> H(+) + diphosphate(3-) + AMP + L-asparagine zwitterion + L-glutamate  (intracellular)
   Genes: CLC_2579 or CLC_1538 or CLC_2372 or CLC_1671 or CLC_3246 or MetaCyc_GIWX_2543_MONOMER

8. L-Asparagine amidohydrolase (MNXR842_i), EC 3.5.1.1, 3.5.1.38, 3.5.5.4
   NH4(+) + L-aspartate(1-) <=> L-asparagine zwitterion + H2O  (intracellular)
   Genes: CLC_2372 or CLC_1538 or CLC_2579 or MetaCyc_GIWX_2336_MONOMER

9. L-Aspartate:2-oxoglutarate aminotransferase (MNXR32641_i), EC 2.6.1.1
   oxaloacetate + L-glutamate <=> 2-oxoglutarate + L-aspartate(1-)  (intracellular)
   Genes: CLC_1067 or CLC_1746 or CLC_2245 or MetaCyc_GIWX_1037_MONOMER or MetaCyc_GIWX_1096_MONOMER or MetaCyc_GIWX_1714_MONOMER or MetaCyc_GIWX_1929_MONOMER or MetaCyc_GIWX_2211_MONOMER

10. L-Glutamate:NADP+ oxidoreductase (transaminating) (MNXR31609_i), EC 1.4.1.13
   H(+) + 2-oxoglutarate + L-glutamine zwitterion + NADPH <=> NADP(+) + 2 L-glutamate  (intracellular)
   Genes: CLC_1671 or CLC_3246 or CLC_1067 or CLC_1746 or CLC_1753 or CLC_2245 or CLC_2579 or MetaCyc_GIWX_1639_MONOMER or MetaCyc_GIWX_3194_MONOMER

11. L-glutamate:NAD+ oxidoreductase (transaminating) (MNXR31608_i), EC 1.4.1.14
   H(+) + NADH(2-) + 2-oxoglutarate + L-glutamine zwitterion <=> NAD(+) + 2 L-glutamate  (intracellular)
   Genes: CLC_1671 or CLC_3246 or CLC_1067 or CLC_1746 or CLC_1753 or CLC_2245 or CLC_2579

12. L-glutamate:NAD+ oxidoreductase (deaminating) (MNXR32818_i), EC 1.4.1.2, 1.4.1.3, 1.4.1.4
   H2O + NAD(+) + L-glutamate <=> H(+) + NADH(2-) + NH4(+) + 2-oxoglutarate  (intracellular)
   Genes: CLC_1753 or CLC_1067 or CLC_1671 or CLC_1746 or CLC_2245 or CLC_3246 or MetaCyc_GIWX_1721_MONOMER

13. L-Glutamate:NADP+ oxidoreductase (deaminating) (MNXR33333_i), EC 1.4.1.13, 1.4.1.2, 1.4.1.3, 1.4.1.4
   H2O + NADP(+) + L-glutamate <=> H(+) + NH4(+) + 2-oxoglutarate + NADPH  (intracellular)
   Genes: CLC_1067 or CLC_1671 or CLC_1746 or CLC_1753 or CLC_2245 or CLC_3246 or MetaCyc_GIWX_1639_MONOMER or MetaCyc_GIWX_3194_MONOMER

14. L-Alanine:2-oxoglutarate aminotransferase (MNXR32635_i), EC 2.6.1.2
   pyruvate + L-glutamate <=> 2-oxoglutarate + L-alanine zwitterion  (intracellular)
   Genes: CLC_1067 or CLC_1746 or CLC_2245 or MetaCyc_GIWX_2211_MONOMER

15. L-aspartate 4-carboxy-lyase (L-alanine-forming) (MNXR5617_i), EC 4.1.1.12
   H(+) + L-aspartate(1-) <=> CO(2) + L-alanine zwitterion  (intracellular)
   Genes: CLC_1209 or MetaCyc_GIWX_1179_MONOMER

16. L-glutamate 1-carboxy-lyase (4-aminobutanoate-forming) (MNXR31600_i), EC 4.1.1.15, 4.1.1.19
   H(+) + L-glutamate <=> CO(2) + 4-aminobutanoate  (intracellular)
   Genes: CLC_1861 or MetaCyc_GIWX_1829_MONOMER

17. Carbon-dioxide:ammonia ligase (ADP-forming,carbamate-phosphorylating) (MNXR6370_i), EC 6.3.4.16
   3 H(+) + carbamoyl phosphate(2-) + 2 ADP + phosphate <=> CO(2) + NH4(+) + H2O + 2 ATP  (intracellular)
   Genes: CLC_2466

18. L-Aspartic acid:oxygen oxidoreductase (deaminating) (MNXR863_i), EC 1.4.3.15, 1.4.3.16, 1.4.3.2
   H2O + dioxygen + L-aspartate(1-) <=> NH4(+) + hydrogen peroxide + oxaloacetate  (intracellular)
   Genes: CLC_1485

19. L-Glutamate:ammonia ligase (ADP-forming) (MNXR32767_i), EC 6.3.1.2
   H(+) + L-glutamine zwitterion + ADP + phosphate <=> NH4(+) + ATP + L-glutamate  (intracellular)
   Genes: CLC_3543 or CLC_2684 or MetaCyc_GIWX_3476_MONOMER

20. L-Glutamine amidohydrolase (MNXR32746_i), EC 1.4.1.13, 1.4.7.1, 3.5.1.2, 3.5.1.38, 4.3.3.6, 6.3.5.4, 6.3.5.5
   H2O + L-glutamine zwitterion <=> NH4(+) + L-glutamate  (intracellular)
   Genes: CLC_2684 or CLC_3543 or MetaCyc_GIWX_2543_MONOMER or MetaCyc_GIWX_2640_MONOMER or MetaCyc_GIWX_1639_MONOMER or MetaCyc_GIWX_2648_MONOMER or MetaCyc_GIWX_3194_MONOMER

21. L-glutamine:D-fructose-6-phosphate isomerase (deaminating) (MNXR37162_i), EC 2.6.1.16
   L-glutamine zwitterion + beta-D-fructofuranose 6-phosphate(2-) <=> 2-ammonio-2-deoxy-D-glucopyranose 6-phosphate(1-) + L-glutamate  (intracellular)
   Genes: CLC_3355 or CLC_0094 or CLC_2710 or MetaCyc_GIWX_3302_MONOMER

22. L-Citrulline:L-aspartate ligase (AMP-forming) (MNXR783_i), EC 6.3.4.5
   H(+) + diphosphate(3-) + AMP + (N(omega)-L-arginino)succinate(1-) <=> L-citrulline zwitterion + ATP + L-aspartate(1-)  (intracellular)
   Genes: CLC_2544 or MetaCyc_GIWX_2508_MONOMER

23. 2-(Nomega-L-arginino)succinate arginine-lyase (fumarate-forming) (MNXR782_i), EC 4.3.2.1
   L-argininium(1+) + fumarate(2-) <=> (N(omega)-L-arginino)succinate(1-)  (intracellular)
   Genes: CLC_2543 or MetaCyc_GIWX_2507_MONOMER